Pathway: Glycerolipid metabolism - Aggregatibacter actinomycetemcomitans NUM4039
KEGG pathway aacn00561
Organism: Aggregatibacter actinomycetemcomitans NUM4039 (Prokaryotes > Bacteria > other Gammaproteobacteria > Aggregatibacter)
Genes are placed on KEGG's reference pathway by orthology. The organism may not use every step.
Class: Metabolism > Lipid metabolism

[Reactions]
* sn-Glycerol 3-phosphate => 1-Acyl-sn-glycerol 3-phosphate. sn-Glycerol 3-phosphate + Acyl-CoA <=> 1-Acyl-sn-glycerol 3-phosphate + CoA (R00851, EC 2.3.1.15). Catalysed by glycerol-3-phosphate O-acyltransferase: AANUM_0592.
* 1-Acyl-sn-glycerol 3-phosphate => Phosphatidate. Phosphatidate + CoA <=> 1-Acyl-sn-glycerol 3-phosphate + Acyl-CoA (R02241, EC 2.3.1.51). Catalysed by 1-acyl-sn-glycerol-3-phosphate acyltransferase: AANUM_2340.
* Acyl phosphate + sn-Glycerol 3-phosphate => 1-Acyl-sn-glycerol 3-phosphate. Acyl phosphate + sn-Glycerol 3-phosphate <=> 1-Acyl-sn-glycerol 3-phosphate + Orthophosphate (R12241, EC 2.3.1.275). Catalysed by acyl phosphate:glycerol-3-phosphate acyltransferase: AANUM_0048.
* 1,2-Diacyl-sn-glycerol => Phosphatidate. ATP + 1,2-Diacyl-sn-glycerol <=> ADP + Phosphatidate (R02240, EC 2.7.1.107). Catalysed by diacylglycerol kinase (ATP): AANUM_0788.
* D-Glycerate => 2-Phospho-D-glycerate. D-Glycerate + ATP <=> 2-Phospho-D-glycerate + ADP (R08572, EC 2.7.1.165). Catalysed by glycerate 2-kinase: AANUM_0427.
* Acyl-[acyl-carrier protein] => Acyl phosphate. Acyl-[acyl-carrier protein] + Orthophosphate <=> Acyl phosphate + Acyl-carrier protein (R12240, EC 2.3.1.274). Catalysed by phosphate acyltransferase: AANUM_0336.
